One subsystem of 1260.11 (emmamglass/ProbioticsAndWomensHealth), a genome-scale metabolic model of Finegoldia magna: 4 reactions and 12 genes.
The model file names no subsystems; reactions are grouped by the subsystem or pathway that their identifiers have in BiGG, VMH, KEGG or MetaCyc, so a group may be only a fragment of its pathway.
Identifiers like fma:FMG_0463 are KEGG genes, often of other species, which seem to stand in for this genome's matching genes.

- NAD + Glycine + Tetrahydrofolate <=> NADH + 5-10-Methylenetetrahydrofolate + CO2 + NH3 in the cytosol. Aminomethyltransferase (EC 1.4.4.2, 1.8.1.4, 2.1.2.10), encoded by fma:FMG_0463 or fma:FMG_0465 or fma:FMG_0462 or fma:FMG_0466 or fma:FMG_0464.
- NAD + Formate => NADH + CO2 in the cytosol. Nad+ Oxidoreductase (EC 1.17.1.9, 1.2.1.2), encoded by mff:MFFC18_30690 or fma:FMG_1151 or min:Minf_1231 or emx:FKV68_19035.
- 2-Phosphoglycolate + H2O => Phosphate + Glycolate in the cytosol. Phosphoglycolate Phosphatase, Glyoxysomal (EC 3.1.3.18), encoded by fma:FMG_1246 or fma:FMG_0288.
- Glycolate + NAD <=> Glyoxalate + NADH + H+ in the cytosol. Glycolate dehydrogenase (NAD) (EC 1.1.1.26, 1.1.1.29, 1.1.99.14), encoded by fma:FMG_0407.

Subsystem: Glyoxylate and dicarboxylate metabolism